SRR22360833_bin.26 (ParkinsonLab/Chicken_microbiome): L-lactaldehyde degradation (anaerobic)
Organism: an organism or community that the file does not name
4 reactions.
The model file names no subsystems; reactions are grouped by the subsystem or pathway that their identifiers have in BiGG, VMH, KEGG or MetaCyc, so a group may be only a fragment of its pathway.

1. 1,2-Ethanediol:NAD+ oxidoreductase (rxn01305_c0), EC 1.1.1.77
   NAD + 1,2-Ethanediol ⇌ H+ + NADH + Glycolaldehyde  (cytosol)

2. Propane-1,2-diol:NAD+ oxidoreductase (rxn01615_c0), EC 1.1.1.77
   NAD + 1,2-Propanediol ⇌ H+ + NADH + L-Lactaldehyde  (cytosol)

3. (S)-Propane-1,2-diol:NAD+ oxidoreductase (rxn15317_c0), EC 1.1.1.77
   NAD + (2S)-propane-1,2-diol ⇌ H+ + NADH + L-Lactaldehyde  (cytosol)

4. (R)-Propane-1,2-diol:NAD+ oxidoreductase (rxn02209_c0), EC 1.1.1.77
   NAD + (R)-1,2-Propanediol ⇌ H+ + NADH + D-Lactaldehyde  (cytosol)